Transport, Inner Membrane in an organism or community that the file does not name (part 1 of 3)
Subsystem of P1_B7 (Mvgnu/glyclact), a genome-scale metabolic model of an organism or community that the file does not name. It holds 390 reactions and 340 genes.
The model file names no subsystems; reactions are grouped by the subsystem or pathway that their identifiers have in BiGG, VMH, KEGG or MetaCyc, so a group may be only a fragment of its pathway.

- 1,2-Diacyl-sn-glycerol (ditetradecanoyl, n-C14:0) [periplasm] -> 1,2-Diacyl-sn-glycerol (ditetradecanoyl, n-C14:0) [cytosol]. 1,2 diacylglycerol transport via flipping (periplasm to cytoplasm, n-C14:0), no gene assigned.
- 1,2-Diacyl-sn-glycerol (dihexadecanoyl, n-C16:0) [periplasm] -> 1,2-Diacyl-sn-glycerol (dihexadecanoyl, n-C16:0) [cytosol]. 1,2 diacylglycerol transport via flipping (periplasm to cytoplasm, n-C16:0), no gene assigned.
- 1,2-Diacyl-sn-glycerol (dioctadecanoyl, n-C18:0) [periplasm] -> 1,2-Diacyl-sn-glycerol (dioctadecanoyl, n-C18:0) [cytosol]. 1,2 diacylglycerol transport via flipping (periplasm to cytoplasm, n-C18:0), no gene assigned.
- 1,2-Diacyl-sn-glycerol (dioctadec-11-enoyl, n-C18:1) [periplasm] -> 1,2-Diacyl-sn-glycerol (dioctadec-11-enoyl, n-C18:1) [cytosol]. 1,2 diacylglycerol transport via flipping (periplasm to cytoplasm, n-C18:1), no gene assigned.
- (R)-Propane-1,2-diol [periplasm] <-> (R)-Propane-1,2-diol [cytosol]. (R)-Propane-1,2-diol facilitated transport (periplasm), encoded by OAECIDCC_00047.
- (S)-Propane-1,2-diol [periplasm] <-> (S)-Propane-1,2-diol [cytosol]. (S)-Propane-1,2-diol facilitated transport (periplasm), encoded by OAECIDCC_00047.
- 1,4-alpha-D-glucan [periplasm] + ATP [cytosol] + H2O [cytosol] -> 1,4-alpha-D-glucan [cytosol] + ADP [cytosol] + H+ [cytosol] + Phosphate [cytosol]. 1,4-alpha-D-glucan transport via ABC system (periplasm), encoded by (OAECIDCC_02588 and OAECIDCC_03358 and OAECIDCC_03360) or (OAECIDCC_03358 and OAECIDCC_03359 and OAECIDCC_03360 and OAECIDCC_03361).
- 2,3-diaminopropionate [periplasm] + H+ [periplasm] -> 2,3-diaminopropionate [cytosol] + H+ [cytosol]. 2,3-diaminopropionate transport in via proton symport, no gene assigned.
- 2,5-diketo-D-gluconate [periplasm] + H+ [periplasm] -> 2,5-diketo-D-gluconate [cytosol] + H+ [cytosol]. 2 5 diketo D gluconate transport via proton symport  reversible  periplasm, no gene assigned.
- 2-dodecanoyl-sn-glycerol 3-phosphate [periplasm] -> 2-dodecanoyl-sn-glycerol 3-phosphate [cytosol]. 2-Acyl-sn-glycero-3-phosphatidate (n-C12:0) transporter via facilitated diffusion (periplasm), encoded by OAECIDCC_02414.
- 2-tetradec-7-enoyl-sn-glycerol 3-phosphate [periplasm] -> 2-tetradec-7-enoyl-sn-glycerol 3-phosphate [cytosol]. 2-Acyl-sn-glycero-3-phosphatidate (n-C14:1) transporter via facilitated diffusion (periplasm), encoded by OAECIDCC_02414.
- 2-hexadec-9-enoyl-sn-glycerol 3-phosphate [periplasm] -> 2-hexadec-9-enoyl-sn-glycerol 3-phosphate [cytosol]. 2-Acyl-sn-glycero-3-phosphatidate (n-C16:1) transporter via facilitated diffusion (periplasm), encoded by OAECIDCC_02414.
- 2-Acyl-sn-glycero-3-phosphoethanolamine (n-C12:0) [periplasm] -> 2-Acyl-sn-glycero-3-phosphoethanolamine (n-C12:0) [cytosol]. 2-Acyl-sn-glycero-3-phosphoethanolamine (n-C12:0) transporter via facilitated diffusion (periplasm), encoded by OAECIDCC_02414.
- 2-Acyl-sn-glycero-3-phosphoethanolamine (n-C14:0) [periplasm] -> 2-Acyl-sn-glycero-3-phosphoethanolamine (n-C14:0) [cytosol]. 2-Acyl-sn-glycero-3-phosphoethanolamine (n-C14:0) transporter via facilitated diffusion (periplasm), encoded by OAECIDCC_02414.
- 2-Acyl-sn-glycero-3-phosphoethanolamine (n-C14:1) [periplasm] -> 2-Acyl-sn-glycero-3-phosphoethanolamine (n-C14:1) [cytosol]. 2-Acyl-sn-glycero-3-phosphoethanolamine (n-C14:1) transporter via facilitated diffusion (periplasm), encoded by OAECIDCC_02414.
- 2-Acyl-sn-glycero-3-phosphoethanolamine (n-C16:0) [periplasm] -> 2-Acyl-sn-glycero-3-phosphoethanolamine (n-C16:0) [cytosol]. 2-Acyl-sn-glycero-3-phosphoethanolamine (n-C16:0) transporter via facilitated diffusion (periplasm), encoded by OAECIDCC_02414.
- 2-Acyl-sn-glycero-3-phosphoethanolamine (n-C16:1) [periplasm] -> 2-Acyl-sn-glycero-3-phosphoethanolamine (n-C16:1) [cytosol]. 2-Acyl-sn-glycero-3-phosphoethanolamine (n-C16:1) transporter via facilitated diffusion (periplasm), encoded by OAECIDCC_02414.
- 2-Acyl-sn-glycero-3-phosphoethanolamine (n-C18:0) [periplasm] -> 2-Acyl-sn-glycero-3-phosphoethanolamine (n-C18:0) [cytosol]. 2-Acyl-sn-glycero-3-phosphoethanolamine (n-C18:0) transporter via facilitated diffusion (periplasm), encoded by OAECIDCC_02414.
- 2-Acyl-sn-glycero-3-phosphoethanolamine (n-C18:1) [periplasm] -> 2-Acyl-sn-glycero-3-phosphoethanolamine (n-C18:1) [cytosol]. 2-Acyl-sn-glycero-3-phosphoethanolamine (n-C18:1) transporter via facilitated diffusion (periplasm), encoded by OAECIDCC_02414.
- 2-Acyl-sn-glycero-3-phosphoglycerol (n-C12:0) [periplasm] -> 2-Acyl-sn-glycero-3-phosphoglycerol (n-C12:0) [cytosol]. 2-Acyl-sn-glycero-3-phosphoglycerol (n-C12:0) transporter via facilitated diffusion (periplasm), encoded by OAECIDCC_02414.
- 2-Acyl-sn-glycero-3-phosphoglycerol (n-C14:0) [periplasm] -> 2-Acyl-sn-glycero-3-phosphoglycerol (n-C14:0) [cytosol]. 2-Acyl-sn-glycero-3-phosphoglycerol (n-C14:0) transporter via facilitated diffusion (periplasm), encoded by OAECIDCC_02414.
- 2-Acyl-sn-glycero-3-phosphoglycerol (n-C14:1) [periplasm] -> 2-Acyl-sn-glycero-3-phosphoglycerol (n-C14:1) [cytosol]. 2-Acyl-sn-glycero-3-phosphoglycerol (n-C14:1) transporter via facilitated diffusion (periplasm), encoded by OAECIDCC_02414.
- 2-Acyl-sn-glycero-3-phosphoglycerol (n-C16:0) [periplasm] -> 2-Acyl-sn-glycero-3-phosphoglycerol (n-C16:0) [cytosol]. 2-Acyl-sn-glycero-3-phosphoglycerol (n-C16:0) transporter via facilitated diffusion (periplasm), encoded by OAECIDCC_02414.
- 2-Acyl-sn-glycero-3-phosphoglycerol (n-C16:1) [periplasm] -> 2-Acyl-sn-glycero-3-phosphoglycerol (n-C16:1) [cytosol]. 2-Acyl-sn-glycero-3-phosphoglycerol (n-C16:1) transporter via facilitated diffusion (periplasm), encoded by OAECIDCC_02414.
- 2-Acyl-sn-glycero-3-phosphoglycerol (n-C18:0) [periplasm] -> 2-Acyl-sn-glycero-3-phosphoglycerol (n-C18:0) [cytosol]. 2-Acyl-sn-glycero-3-phosphoglycerol (n-C18:0) transporter via facilitated diffusion (periplasm), encoded by OAECIDCC_02414.
- 2-Acyl-sn-glycero-3-phosphoglycerol (n-C18:1) [periplasm] -> 2-Acyl-sn-glycero-3-phosphoglycerol (n-C18:1) [cytosol]. 2-Acyl-sn-glycero-3-phosphoglycerol (n-C18:1) transporter via facilitated diffusion (periplasm), encoded by OAECIDCC_02414.
- 2-Dehydro-D-gluconate [periplasm] + H+ [periplasm] -> 2-Dehydro-D-gluconate [cytosol] + H+ [cytosol]. 2 ketogluconate transporter, encoded by OAECIDCC_00619.
- 2-Oxobutanoate [periplasm] + H+ [periplasm] -> 2-Oxobutanoate [cytosol] + H+ [cytosol]. 2-oxobutanoate transport out via proton symport (periplasm), no gene assigned.
- D-Glycerate 2-phosphate [periplasm] + Phosphate [cytosol] -> D-Glycerate 2-phosphate [cytosol] + Phosphate [periplasm]. D Glycerate 2 phosphate phosphate antiporter periplasm, encoded by OAECIDCC_00821.
- 3-Phospho-D-glycerate [periplasm] + Phosphate [cytosol] -> 3-Phospho-D-glycerate [cytosol] + Phosphate [periplasm]. 3 Phospho D glycerate phosphate antiporter periplasm, encoded by OAECIDCC_00821.
- 3,4-Dihydroxybenzoate [periplasm] + H+ [periplasm] -> 3,4-Dihydroxybenzoate [cytosol] + H+ [cytosol]. 3,4DHBZ1t LPAREN pp RPAREN, encoded by OAECIDCC_00658.
- 4-Hydroxyphenylacetate [periplasm] + H+ [periplasm] -> 4-Hydroxyphenylacetate [cytosol] + H+ [cytosol]. 4 hydroxyphenylacetate transport in via proton symport periplasm, no gene assigned.
- 4-Hydroxy-L-threonine [periplasm] + H+ [periplasm] -> 4-Hydroxy-L-threonine [cytosol] + H+ [cytosol]. 4-hydroxy-L-threonine transport, encoded by OAECIDCC_02558.
- 5-Dehydro-D-gluconate [periplasm] + H+ [periplasm] -> 5-Dehydro-D-gluconate [cytosol] + H+ [cytosol]. 5-Dehydro-D-gluconate transport via proton symport, reversible (periplasm), encoded by OAECIDCC_03892.
- 5-Methylthio-D-ribose [periplasm] + H+ [periplasm] -> 5-Methylthio-D-ribose [cytosol] + H+ [cytosol]. 5-Methylthio-D-ribose transport via proton symport (periplasm), no gene assigned.
- Acetoacetate [periplasm] + H+ [periplasm] -> Acetoacetate [cytosol] + H+ [cytosol]. Acetoacetate transport via proton symport  (periplasm), encoded by OAECIDCC_00936.
- Acetaldehyde [periplasm] <-> Acetaldehyde [cytosol]. Acetaldehyde reversible transport (periplasm), spontaneous (no gene).
- N-Acetylneuraminate [periplasm] + H+ [periplasm] -> N-Acetylneuraminate [cytosol] + H+ [cytosol]. N-acetylneuraminate proton symport (periplasm), encoded by OAECIDCC_04319.
- Cis-Aconitate [periplasm] + Sodium [periplasm] -> Cis-Aconitate [cytosol] + Sodium [cytosol]. Citrate transport via sodium symport  periplasm, encoded by OAECIDCC_00350 and OAECIDCC_00352.
- Cis-Aconitate [periplasm] -> Cis-Aconitate [cytosol]. Cisaconitate transport periplasm, encoded by OAECIDCC_03638 and OAECIDCC_03639 and OAECIDCC_03640.
- O-Acetyl-L-serine [cytosol] -> O-Acetyl-L-serine [periplasm]. O-Acetyl-L-serine export via facilitated transport, encoded by OAECIDCC_01792 or OAECIDCC_03082 or OAECIDCC_03983.
- Acetate [periplasm] + H+ [periplasm] -> Acetate [cytosol] + H+ [cytosol]. Acetate reversible transport via proton symport (periplasm), encoded by OAECIDCC_01595.
- Acetate [periplasm] + Sodium [periplasm] -> Acetate [cytosol] + Sodium [cytosol]. Na+/Acetate symport (periplasm), encoded by OAECIDCC_03396.
- Adenine [periplasm] + H+ [periplasm] -> Adenine [cytosol] + H+ [cytosol]. Adenine transport via proton symport (reversible) (periplasm), encoded by OAECIDCC_00706 or OAECIDCC_04551.
- Adenosine [periplasm] + H+ [periplasm] -> Adenosine [cytosol] + H+ [cytosol]. Adenosine transport in via proton symport (periplasm), encoded by OAECIDCC_00798 or OAECIDCC_02537.
- 2-Aminoethylphosphonate [periplasm] + ATP [cytosol] + H2O [cytosol] -> 2-Aminoethylphosphonate [cytosol] + ADP [cytosol] + H+ [cytosol] + Phosphate [cytosol]. AEP transport via ABC system periplasm, encoded by OAECIDCC_02114 or OAECIDCC_03438.
- Silver [periplasm] -> Silver [cytosol]. Copper transport in via permease  no H, no gene assigned.
- 2-Oxoglutarate [periplasm] + H+ [periplasm] -> 2-Oxoglutarate [cytosol] + H+ [cytosol]. 2-oxoglutarate reversible transport via symport (periplasm), encoded by OAECIDCC_02230.
- D-Alanyl-D-alanine [periplasm] + ATP [cytosol] + H2O [cytosol] -> ADP [cytosol] + D-Alanyl-D-alanine [cytosol] + H+ [cytosol] + Phosphate [cytosol]. D-alanyl-D-alanine (DalaDala) transport via ABC system (periplasm), encoded by (OAECIDCC_01696 and OAECIDCC_01698 and OAECIDCC_01699) or (OAECIDCC_00603 and OAECIDCC_00604 and OAECIDCC_00606 and OAECIDCC_01696) or (OAECIDCC_01696 and OAECIDCC_01698 and OAECIDCC_01699 and OAECIDCC_02206) or (OAECIDCC_03056 and OAECIDCC_03057 and OAECIDCC_03058 and OAECIDCC_03060) or (OAECIDCC_03057 and OAECIDCC_03058 and OAECIDCC_03059 and OAECIDCC_03060) or (OAECIDCC_00602 and OAECIDCC_00603 and OAECIDCC_00604 and OAECIDCC_00605 and OAECIDCC_00606) or (OAECIDCC_03056 and OAECIDCC_03057 and OAECIDCC_03058 and OAECIDCC_03059 and OAECIDCC_03060).
- Allantoin [periplasm] + H+ [periplasm] -> Allantoin [cytosol] + H+ [cytosol]. Allantoin transport in via proton symport (periplasm), no gene assigned.
- D-Allose [periplasm] + ATP [cytosol] + H2O [cytosol] -> ADP [cytosol] + D-Allose [cytosol] + H+ [cytosol] + Phosphate [cytosol]. D-allose transport via ABC system (periplasm), encoded by OAECIDCC_02732.
- L-Asparagine [periplasm] + H+ [periplasm] -> L-Asparagine [cytosol] + H+ [cytosol]. L-asparagine reversible transport via proton symport (periplasm), encoded by OAECIDCC_01823.
- Arsenite [cytosol] + ATP [cytosol] + H2O [cytosol] -> ADP [cytosol] + Arsenite [periplasm] + H+ [cytosol] + Phosphate [cytosol]. Arsenite efflux via ATP hydrolysis (periplasm) (EC 3.6.3.16), encoded by OAECIDCC_00135.
- Arsenate [periplasm] + H+ [periplasm] -> Arsenate [cytosol] + H+ [cytosol]. Arsenate reversible transport via symport (periplasm), no gene assigned.
- L-Aspartate [periplasm] + ATP [cytosol] + H2O [cytosol] -> ADP [cytosol] + L-Aspartate [cytosol] + H+ [cytosol] + Phosphate [cytosol]. L-aspartate transport via ABC system (periplasm) (EC 3.6.3.21), encoded by (OAECIDCC_04633 and OAECIDCC_04634) or (OAECIDCC_04234 and OAECIDCC_04236 and OAECIDCC_04237) or (OAECIDCC_04236 and OAECIDCC_04237 and OAECIDCC_04238) or (OAECIDCC_04234 and OAECIDCC_04236 and OAECIDCC_04237 and OAECIDCC_04238) or (OAECIDCC_04571 and OAECIDCC_04572 and OAECIDCC_04573 and OAECIDCC_04574).
- L-Aspartate [periplasm] <-> L-Aspartate [cytosol]. L-aspartate uptake via facillitated diffusion, encoded by OAECIDCC_00407.
- L-Aspartate [periplasm] + Succinate [cytosol] <-> L-Aspartate [cytosol] + Succinate [periplasm]. Succinate:aspartate antiporter (periplasm), encoded by OAECIDCC_03461 or OAECIDCC_04264 or OAECIDCC_04356.
- Succinate [periplasm] <-> Succinate [cytosol]. Succinate transport via diffusion in (periplasm), encoded by OAECIDCC_00407.
- Citrate [periplasm] + Succinate [cytosol] -> Citrate [cytosol] + Succinate [periplasm]. Citrate transport via succinate antiport (periplasm), encoded by OAECIDCC_04273.
- Citrate [cytosol] + H+ [periplasm] -> Citrate [periplasm] + H+ [cytosol]. Citrate transport out via proton antiport (periplasm), no gene assigned.
- Citrate [periplasm] + Sodium [periplasm] -> Citrate [cytosol] + Sodium [cytosol]. Citrate transport via sodium symport  periplasm, encoded by OAECIDCC_00350 and OAECIDCC_00352.
- Citrate [periplasm] + H+ [periplasm] -> Citrate [cytosol] + H+ [cytosol]. Citrate proton symport periplasm, encoded by OAECIDCC_03872.
- Citrate [periplasm] -> Citrate [cytosol]. Citrate transport periplasm, encoded by OAECIDCC_03638 and OAECIDCC_03639 and OAECIDCC_03640.
- 2 H+ [periplasm] + Succinate [periplasm] -> 2 H+ [cytosol] + Succinate [cytosol]. Succinate transport via proton symport (2 H) (periplasm), encoded by OAECIDCC_00595 or OAECIDCC_01595 or OAECIDCC_04025.
- Fumarate [periplasm] + Succinate [cytosol] <-> Fumarate [cytosol] + Succinate [periplasm]. Succinate:fumarate antiporter (periplasm), encoded by OAECIDCC_00999 or OAECIDCC_02382 or OAECIDCC_03461 or OAECIDCC_04264 or OAECIDCC_04356.
- Fumarate [periplasm] <-> Fumarate [cytosol]. Fumarate transport via diffusion in (periplasm), encoded by OAECIDCC_00407.
- 3 H+ [periplasm] + Succinate [periplasm] -> 3 H+ [cytosol] + Succinate [cytosol]. Succintate transport via proton symport (3 H) (periplasm), encoded by OAECIDCC_00999 or OAECIDCC_02382 or OAECIDCC_03461 or OAECIDCC_04356.
- L-Malate [periplasm] + Succinate [cytosol] <-> L-Malate [cytosol] + Succinate [periplasm]. Succinate:malate antiporter (periplasm), encoded by OAECIDCC_03461 or OAECIDCC_04264 or OAECIDCC_04356.
- Succinate [cytosol] + D-tartrate [periplasm] <-> Succinate [periplasm] + D-tartrate [cytosol]. Succinate:D-tartrate antiporter (periplasm), encoded by OAECIDCC_03461.
- Succinate [cytosol] + L-tartrate [periplasm] <-> Succinate [periplasm] + L-tartrate [cytosol]. Tartrate/succinate antiporter (periplasm), encoded by OAECIDCC_02637.
- D-tartrate [periplasm] <-> D-tartrate [cytosol]. D Tartrate facilitated transport periplasm, encoded by OAECIDCC_03282.
- L-Aspartate [periplasm] + 2 H+ [periplasm] -> L-Aspartate [cytosol] + 2 H+ [cytosol]. Aspartate transport via proton symport (2 H) (periplasm), encoded by OAECIDCC_00595.
- L-Aspartate [periplasm] + 3 H+ [periplasm] -> L-Aspartate [cytosol] + 3 H+ [cytosol]. L-asparate transport via proton symport (3 H) (periplasm), encoded by OAECIDCC_00999 or OAECIDCC_02382 or OAECIDCC_03461 or OAECIDCC_04356.
- L-Aspartate [periplasm] + H+ [periplasm] -> L-Aspartate [cytosol] + H+ [cytosol]. L-aspartate transport in via proton symport (periplasm), encoded by OAECIDCC_03406.
- Beta-Alanine [periplasm] + H+ [periplasm] -> Beta-Alanine [cytosol] + H+ [cytosol]. Beta-alanine transport in via proton symport (periplasm), encoded by OAECIDCC_03980 or OAECIDCC_04132.
- (R)-3-Hydroxybutanoate [periplasm] + H+ [periplasm] -> (R)-3-Hydroxybutanoate [cytosol] + H+ [cytosol]. Transport of (r)-3-hydroxybutanoate [extraorganism-cytosol](passive), encoded by OAECIDCC_03050.
- (R)-3-Hydroxybutanoate [periplasm] <-> (R)-3-Hydroxybutanoate [cytosol]. R 3 Hydroxy acid transport diffusion C40   periplasm, no gene assigned.
- Biotin [periplasm] + H+ [periplasm] -> Biotin [cytosol] + H+ [cytosol]. Biotin transport via proton symport (periplasm), no gene assigned.
- Butanol [periplasm] + H+ [periplasm] -> Butanol [cytosol] + H+ [cytosol]. Butanol transport via proton symport (periplasm), no gene assigned.
- ATP [cytosol] + Butanesulfonate [periplasm] + H2O [cytosol] -> ADP [cytosol] + Butanesulfonate [cytosol] + H+ [cytosol] + Phosphate [cytosol]. Butanesulfonate transport via ABC system (periplasm), encoded by OAECIDCC_02902 or (OAECIDCC_02899 and OAECIDCC_02902) or (OAECIDCC_02900 and OAECIDCC_02902) or (OAECIDCC_02116 and OAECIDCC_02117 and OAECIDCC_02118) or (OAECIDCC_02899 and OAECIDCC_02900 and OAECIDCC_02902).
- Butyrate (n-C4:0) [periplasm] + H+ [periplasm] -> Butyrate (n-C4:0) [cytosol] + H+ [cytosol]. Butyrate transport via proton symport, reversible (periplasm), encoded by OAECIDCC_00936.
- Benzyl alcohol [periplasm] + H+ [periplasm] -> Benzyl alcohol [cytosol] + H+ [cytosol]. Benzyl alcohol transport in via proton symport (periplasm), no gene assigned.
- Benzaldehyde [periplasm] + H+ [periplasm] -> Benzaldehyde [cytosol] + H+ [cytosol]. Benzaldehyde transport in via proton symport (periplasm), no gene assigned.
- Benzoate [periplasm] + H+ [periplasm] -> Benzoate [cytosol] + H+ [cytosol]. Benzoate transport in via proton symport (periplasm), no gene assigned.
- ATP [cytosol] + Cys Gly [periplasm] + H2O [cytosol] -> ADP [cytosol] + Cys Gly [cytosol] + H+ [cytosol] + Phosphate [cytosol]. L-Cysteinylglycine (Cys-Gly) transport via ABC system (periplasm), encoded by (OAECIDCC_01696 and OAECIDCC_01698 and OAECIDCC_01699) or (OAECIDCC_00603 and OAECIDCC_00604 and OAECIDCC_00606 and OAECIDCC_01696) or (OAECIDCC_01696 and OAECIDCC_01698 and OAECIDCC_01699 and OAECIDCC_02206) or (OAECIDCC_00602 and OAECIDCC_00603 and OAECIDCC_00604 and OAECIDCC_00605 and OAECIDCC_00606).
- Trans-Cinnamate [cytosol] <-> Trans-Cinnamate [periplasm]. Cinnamic acid transport  diffusion  periplasm, no gene assigned.
- Chloramphenicol [periplasm] -> Chloramphenicol [cytosol]. Chloramphenicol transport via diffusion  periplasm to cytosol, no gene assigned.
- CO2 [periplasm] <-> CO2 [cytosol]. CO2 transporter via diffusion (periplasm), spontaneous (no gene).
- ATP [cytosol] + L-Carnitine [periplasm] + H2O [cytosol] -> ADP [cytosol] + L-Carnitine [cytosol] + H+ [cytosol] + Phosphate [cytosol]. L-carnitine transport via ABC system (periplasm), encoded by OAECIDCC_03664 or (OAECIDCC_03664 and OAECIDCC_03665 and OAECIDCC_03666).
- L-Carnitine [periplasm] + H+ [periplasm] -> L-Carnitine [cytosol] + H+ [cytosol]. L-carnitine outward transport (H+ antiport), encoded by OAECIDCC_01596 or OAECIDCC_03446.
- L-Carnitine [periplasm] + Gamma-butyrobetaine [cytosol] -> L-Carnitine [cytosol] + Gamma-butyrobetaine [periplasm]. Carnitine/butyrobetaine antiporter (periplasm), encoded by OAECIDCC_01564.
- ATP [cytosol] + Chromate [periplasm] + H2O [cytosol] -> ADP [cytosol] + Chromate [cytosol] + H+ [cytosol] + Phosphate [cytosol]. Chromate transport via ABC system (periplasm), encoded by OAECIDCC_02114.
- Cytosine [periplasm] + H+ [periplasm] -> Cytosine [cytosol] + H+ [cytosol]. Cytosine transport in via proton symport (periplasm), encoded by OAECIDCC_04324.
- ATP [cytosol] + Crotonobetaine [periplasm] + H2O [cytosol] -> ADP [cytosol] + Crotonobetaine [cytosol] + H+ [cytosol] + Phosphate [cytosol]. Crotonobetaine transport via ABC system (periplasm), encoded by OAECIDCC_03664 or (OAECIDCC_03664 and OAECIDCC_03665 and OAECIDCC_03666).
- Crotonobetaine [periplasm] + H+ [periplasm] <-> Crotonobetaine [cytosol] + H+ [cytosol]. Cronobetaine outward transport (H+ antiport), encoded by OAECIDCC_01596 or OAECIDCC_03446.
- Hydrogen cyanide [periplasm] + H+ [periplasm] -> Hydrogen cyanide [cytosol] + H+ [cytosol]. Cyanate transport via proton symport  periplasm, encoded by OAECIDCC_01281.
- ATP [cytosol] + D-Cysteine [periplasm] + H2O [cytosol] -> ADP [cytosol] + D-Cysteine [cytosol] + H+ [cytosol] + Phosphate [cytosol]. D-cysteine uptake via ABC system (periplasm), no gene assigned.
- Cytidine [periplasm] + H+ [periplasm] -> Cytidine [cytosol] + H+ [cytosol]. Cytidine transport in via proton symport (periplasm), encoded by OAECIDCC_00798 or OAECIDCC_02537.
- Deoxyadenosine [periplasm] + H+ [periplasm] -> Deoxyadenosine [cytosol] + H+ [cytosol]. Deoxyadenosine transport in via proton symport (periplasm), encoded by OAECIDCC_00798 or OAECIDCC_02537.
- D-Alanine [periplasm] + H+ [periplasm] -> D-Alanine [cytosol] + H+ [cytosol]. D-alanine transport in via proton symport (periplasm), encoded by OAECIDCC_03980 or OAECIDCC_04132.
- Meso-2,6-Diaminoheptanedioate [periplasm] + ATP [cytosol] + H2O [cytosol] -> Meso-2,6-Diaminoheptanedioate [cytosol] + ADP [cytosol] + H+ [cytosol] + Phosphate [cytosol]. M-diaminopimelic acid ABC transport (periplasm), encoded by OAECIDCC_00118.
- Deoxycytidine [periplasm] + H+ [periplasm] -> Deoxycytidine [cytosol] + H+ [cytosol]. Deoxycytidine transport in via proton symport (periplasm), encoded by OAECIDCC_00798 or OAECIDCC_02537.
- 2-Dehydro-3-deoxy-D-gluconate [periplasm] + H+ [periplasm] -> 2-Dehydro-3-deoxy-D-gluconate [cytosol] + H+ [cytosol]. 2-dehydro-3-deoxy-D-gluconate transport via proton symport, reversible (periplasm), encoded by OAECIDCC_03269.
- Deoxyguanosine [periplasm] + H+ [periplasm] -> Deoxyguanosine [cytosol] + H+ [cytosol]. Deoxyguanosine transport in via proton symport (periplasm), encoded by OAECIDCC_02537.
- Dihydroxyacetone [periplasm] <-> Dihydroxyacetone [cytosol]. Dihydroxyacetone transport via facilitated diffusion (periplasm), no gene assigned.
- Deoxyinosine [periplasm] + H+ [periplasm] -> Deoxyinosine [cytosol] + H+ [cytosol]. Deoxyinosine transport in via proton symport (periplasm), encoded by OAECIDCC_02537.
- Deoxyribose [periplasm] + H+ [periplasm] -> Deoxyribose [cytosol] + H+ [cytosol]. Deoxy D ribose transport via proton symport periplasm, encoded by OAECIDCC_00762.
- H+ [periplasm] + D-Serine [periplasm] -> H+ [cytosol] + D-Serine [cytosol]. D-serine transport in via proton symport (periplasm), encoded by OAECIDCC_03980 or OAECIDCC_04132.
- Deoxyuridine [periplasm] + H+ [periplasm] -> Deoxyuridine [cytosol] + H+ [cytosol]. Deoxyuridine transport in via proton symport (periplasm), encoded by OAECIDCC_00798 or OAECIDCC_02537.
- D-Xylonate [periplasm] <-> D-Xylonate [cytosol]. D-xylonate reversible tranposrt (periplasm), no gene assigned.
- 1-deoxy-D-xylulose [periplasm] + H+ [periplasm] -> 1-deoxy-D-xylulose [cytosol] + H+ [cytosol]. 1-deoxy-d-xyluose transport, no gene assigned.
- H+ [periplasm] + D-Lactate [periplasm] <-> H+ [cytosol] + D-Lactate [cytosol]. D-lactate transport via proton symport (periplasm), encoded by OAECIDCC_00655.
- Ethanolamine [periplasm] + H+ [periplasm] -> Ethanolamine [cytosol] + H+ [cytosol]. Ethanolamine transport in via proton symport, encoded by OAECIDCC_02367.
- ATP [cytosol] + Ethanesulfonate [periplasm] + H2O [cytosol] -> ADP [cytosol] + Ethanesulfonate [cytosol] + H+ [cytosol] + Phosphate [cytosol]. Ethanesulfonate transport via ABC system (periplasm), encoded by OAECIDCC_02902 or (OAECIDCC_02899 and OAECIDCC_02902) or (OAECIDCC_02900 and OAECIDCC_02902) or (OAECIDCC_02899 and OAECIDCC_02900 and OAECIDCC_02902).
- Ethanol [periplasm] <-> Ethanol [cytosol]. Ethanol reversible transport via diffusion (periplasm), spontaneous (no gene).
- D-Fructose 6-phosphate [periplasm] + 2 Phosphate [cytosol] -> D-Fructose 6-phosphate [cytosol] + 2 Phosphate [periplasm]. Fructose-6-phosphate transport via phosphate antiport (periplasm), encoded by OAECIDCC_00757.
- ATP [cytosol] + Coenzyme A [cytosol] + H+ [periplasm] + Isobutyrate [periplasm] -> AMP [cytosol] + H+ [cytosol] + Isobutyryl-CoA [cytosol] + Diphosphate [cytosol]. Fatty-acid--CoA ligase (isobutanoate transport via vectoral Co-A coupling), no gene assigned.
- 3-Methylbutanoic acid [periplasm] + ATP [cytosol] + Coenzyme A [cytosol] + H+ [periplasm] -> AMP [cytosol] + H+ [cytosol] + Isovaleryl-CoA [cytosol] + Diphosphate [cytosol]. Fatty-acid--CoA ligase (isovalerate transport via vectoral Co-A coupling), no gene assigned.
- ATP [cytosol] + Coenzyme A [cytosol] + H+ [periplasm] + Pentanoate [periplasm] -> AMP [cytosol] + H+ [cytosol] + Diphosphate [cytosol] + Pentanoyl-CoA [cytosol]. Fatty-acid--CoA ligase (pentanoate / valerate transport via vectoral Co-A coupling), no gene assigned.
- Flavin adenine dinucleotide oxidized [cytosol] -> Flavin adenine dinucleotide oxidized [periplasm]. FAD transporter, periplasm, encoded by OAECIDCC_01379.
- Formaldehyde [periplasm] <-> Formaldehyde [cytosol]. Formaldehyde transport via diffusion (periplasm), spontaneous (no gene).
- Fe2+ [periplasm] + GTP [cytosol] + H2O [cytosol] -> Fe2+ [cytosol] + GDP [cytosol] + H+ [cytosol] + Phosphate [cytosol]. Iron (II) transport via ABC system (GTP) (periplasm), encoded by OAECIDCC_02316.
- Iron (Fe3+) [periplasm] + GTP [cytosol] + H2O [cytosol] -> Iron (Fe3+) [cytosol] + GDP [cytosol] + H+ [cytosol] + Phosphate [cytosol]. Iron (III) transport via ABC system (GTP) (periplasm), encoded by OAECIDCC_02316.
- ATP [cytosol] + Enterochelin [cytosol] + H2O [cytosol] -> ADP [cytosol] + Enterochelin [periplasm] + H+ [cytosol] + Phosphate [cytosol]. Enterochelin transport2 via ABC system periplasm, encoded by OAECIDCC_03593.
- Enterochelin [cytosol] + H+ [periplasm] -> Enterochelin [periplasm] + H+ [cytosol]. Enterochelin transport (secretion), encoded by OAECIDCC_04297.
- FMN C17H19N4O9P [cytosol] -> FMN C17H19N4O9P [periplasm]. FMN transporter, periplasm, encoded by OAECIDCC_01379.
- Formamide [cytosol] <-> Formamide [periplasm]. Formamide transport, no gene assigned.
- Fructoselysine [periplasm] + H+ [periplasm] -> Fructoselysine [cytosol] + H+ [cytosol]. Fructoselysine transport via proton symport (periplasm), no gene assigned.
- D-Fructuronate [periplasm] + H+ [periplasm] -> D-Fructuronate [cytosol] + H+ [cytosol]. D-fructuronate transport via proton symport, reversible (periplasm), encoded by OAECIDCC_04035.
- L-Fucose [periplasm] + H+ [periplasm] -> L-Fucose [cytosol] + H+ [cytosol]. L-fucose transport via proton symport (periplasm), no gene assigned.
- Fumarate [periplasm] + 2 H+ [periplasm] -> Fumarate [cytosol] + 2 H+ [cytosol]. Fumarate transport via proton symport (2 H) (periplasm), encoded by OAECIDCC_00595.
- Fumarate [periplasm] + 3 H+ [periplasm] -> Fumarate [cytosol] + 3 H+ [cytosol]. Fumarate transport via proton symport (3 H) (periplasm), encoded by OAECIDCC_00999 or OAECIDCC_02382 or OAECIDCC_03461 or OAECIDCC_04264 or OAECIDCC_04356.
- ATP [cytosol] + Sn-Glycero-3-phosphocholine [periplasm] + H2O [cytosol] -> ADP [cytosol] + Sn-Glycero-3-phosphocholine [cytosol] + H+ [cytosol] + Phosphate [cytosol]. Sn-glycerol-3-phosphocholine transport via ABC system (periplasm), encoded by (OAECIDCC_01710 and OAECIDCC_02588) or (OAECIDCC_00521 and OAECIDCC_00522 and OAECIDCC_00523 and OAECIDCC_00524).
- ATP [cytosol] + Sn-Glycero-3-phosphoethanolamine [periplasm] + H2O [cytosol] -> ADP [cytosol] + Sn-Glycero-3-phosphoethanolamine [cytosol] + H+ [cytosol] + Phosphate [cytosol]. Sn-glycerol-3-phosphoethanolamine transport via ABC system (periplasm), encoded by (OAECIDCC_01710 and OAECIDCC_02588) or (OAECIDCC_00521 and OAECIDCC_00522 and OAECIDCC_00523 and OAECIDCC_00524).
- ATP [cytosol] + Glycerophosphoglycerol [periplasm] + H2O [cytosol] -> ADP [cytosol] + Glycerophosphoglycerol [cytosol] + H+ [cytosol] + Phosphate [cytosol]. Sn-glycerol-3-phosphoglycerol transport via ABC system (periplasm), encoded by (OAECIDCC_01710 and OAECIDCC_02588) or (OAECIDCC_00521 and OAECIDCC_00522 and OAECIDCC_00523 and OAECIDCC_00524).
- ATP [cytosol] + Sn-Glycero-3-phospho-1-inositol [periplasm] + H2O [cytosol] -> ADP [cytosol] + Sn-Glycero-3-phospho-1-inositol [cytosol] + H+ [cytosol] + Phosphate [cytosol]. Sn-glycerol-3-phosphoethanolamine transport via ABC system (periplasm), encoded by (OAECIDCC_01710 and OAECIDCC_02588) or (OAECIDCC_00521 and OAECIDCC_00522 and OAECIDCC_00523 and OAECIDCC_00524).
- ATP [cytosol] + Glycerophosphoserine [periplasm] + H2O [cytosol] -> ADP [cytosol] + Glycerophosphoserine [cytosol] + H+ [cytosol] + Phosphate [cytosol]. Sn-glycerol-3-phosphoserine transport via ABC system (periplasm), encoded by (OAECIDCC_01710 and OAECIDCC_02588) or (OAECIDCC_00521 and OAECIDCC_00522 and OAECIDCC_00523 and OAECIDCC_00524).
- D-Glucose 6-phosphate [periplasm] + 2 Phosphate [cytosol] -> D-Glucose 6-phosphate [cytosol] + 2 Phosphate [periplasm]. Glucose-6-phosphate transport via phosphate antiport (periplasm), encoded by OAECIDCC_00757.
- L-Galactonate [periplasm] + H+ [periplasm] -> L-Galactonate [cytosol] + H+ [cytosol]. L-galactonate transport via proton symport (periplasm), encoded by OAECIDCC_04001.
- D-Galactonate [periplasm] + H+ [periplasm] -> D-Galactonate [cytosol] + H+ [cytosol]. D-galactonate transport via proton symport (periplasm), no gene assigned.
- D-Galactarate [periplasm] + H+ [periplasm] -> D-Galactarate [cytosol] + H+ [cytosol]. D-galactarte transport via proton symport, reversible (periplasm), encoded by OAECIDCC_00921 or OAECIDCC_01833 or OAECIDCC_02749 or OAECIDCC_04445.
- D-Galacturonate [periplasm] + H+ [periplasm] -> D-Galacturonate [cytosol] + H+ [cytosol]. D-galacturonate transport via proton symport, reversible (periplasm), encoded by OAECIDCC_01923 or OAECIDCC_02578 or (OAECIDCC_03918 and OAECIDCC_03919 and OAECIDCC_03920).
- ATP [cytosol] + D-Galactose [periplasm] + H2O [cytosol] -> ADP [cytosol] + D-Galactose [cytosol] + H+ [cytosol] + Phosphate [cytosol]. D-galactose transport via ABC system (periplasm) (EC 3.6.3.17), encoded by (OAECIDCC_01016 and OAECIDCC_01018) or (OAECIDCC_03951 and OAECIDCC_03952) or (OAECIDCC_01016 and OAECIDCC_01017 and OAECIDCC_01018) or (OAECIDCC_03950 and OAECIDCC_03951 and OAECIDCC_03953) or (OAECIDCC_03950 and OAECIDCC_03951 and OAECIDCC_03952 and OAECIDCC_03953).